A KEGG organism pathway
Organism: Flavobacterium sp. CFS9 (Prokaryotes > Bacteria > Bacteroidota > Flavobacterium)
The steps and any description are KEGG's general ones. This genome's genes are matched to them by orthology.
Only part of this genome's gene assignments is listed here.

Reactions:
7,8-Dihydroneopterin => 6-(Hydroxymethyl)-7,8-dihydropterin. 7,8-Dihydroneopterin <=> Glycolaldehyde + 6-(Hydroxymethyl)-7,8-dihydropterin (R03504, EC 4.1.2.25). Catalysed by 7,8-dihydroneopterin aldolase/epimerase/oxygenase: folB (CFS9_15970).
6-(Hydroxymethyl)-7,8-dihydropterin => Dihydropteroate. 6-(Hydroxymethyl)-7,8-dihydropterin + 4-Aminobenzoate <=> Dihydropteroate + H2O (R03066, EC 2.5.1.15). Catalysed by dihydropteroate synthase: folP (CFS9_32700).
6-Hydroxymethyl-7,8-dihydropterin diphosphate => Dihydropteroate. 6-Hydroxymethyl-7,8-dihydropterin diphosphate + 4-Aminobenzoate <=> Diphosphate + Dihydropteroate (R03067, EC 2.5.1.15). Catalysed by dihydropteroate synthase: folP.
GTP => 2,5-Diamino-6-(5-phospho-D-ribosylamino)pyrimidin-4(3H)-one. GTP + 4 H2O <=> Formate + 2,5-Diamino-6-(5-phospho-D-ribosylamino)pyrimidin-4(3H)-one + 2 Orthophosphate (R00425, EC 3.5.4.25). Catalysed by 3,4-dihydroxy 2-butanone 4-phosphate synthase / GTP cyclohydrolase II: ribB_1 (CFS9_26810).
7,8-Dihydroneopterin => 7,8-Dihydroxanthopterin. 7,8-Dihydroneopterin + Oxygen <=> 7,8-Dihydroxanthopterin + Formate + Glycolaldehyde (R11037, EC 1.13.11.81). Catalysed by 7,8-dihydroneopterin aldolase/epimerase/oxygenase: folB.
7,8-Dihydroneopterin <=> 7,8-Dihydromonapterin (R11073, EC 5.1.99.8). Catalysed by 7,8-dihydroneopterin aldolase/epimerase/oxygenase: folB.

Name of this pathway: Folate biosynthesis - Flavobacterium sp. CFS9
KEGG pathway flq00790
Class: Metabolism > Metabolism of cofactors and vitamins
